One subsystem of Generated by homology with MetaCyc database (JunGeng/Microbiota-D3), a genome-scale metabolic model of Eubacterium limosum: 8 reactions and 8 genes.

- L-glutamate ⇌ D-glutamate in the system. glutamate racemase (EC 5.1.1.3), encoded by murI [WP_038352209.1].
- ATP + UDP-N-acetyl-alpha-D-muramoyl-L-alanine + D-glutamate → ADP + H+ + phosphate + UDP-N-acetyl-alpha-D-muramoyl-L-alanyl-D-glutamate in the system. UDP-N-acetylmuramoylalanine--D-glutamate ligase;UDP-N-acetylmuramoyl-L-alaninemdashD-glutamate ligase (EC 6.3.2.9), encoded by murD [WP_038351397.1].
- ATP + L-lysine + UDP-N-acetyl-alpha-D-muramoyl-L-alanyl-D-glutamate → ADP + UDP-N-acetyl-alpha-D-muramoyl-L-alanyl-gamma-D-glutamyl-L-lysine + H+ + phosphate in the system. UDP-N-acetylmuramoyl-L-alanyl-D-glutamate--L-lysine ligase;UDP-N-acetylmuramoyl-L-alanyl-D-glutamate--lysine ligase (EC 6.3.2.7), encoded by WP_081571059.1.
- ATP + UDP-N-acetyl-alpha-D-muramoyl-L-alanyl-gamma-D-glutamyl-L-lysine + D-alanyl-D-alanine → ADP + UDP-N-acetyl-alpha-D-muramoyl-L-alanyl-gamma-D-glutamyl-L-lysyl-D-alanyl-D-alanine + H+ + phosphate in the system. UDP-N-acetylmuramoyl-tripeptide--D-alanyl-D-alanine ligase (EC 6.3.2.10), encoded by B2M23_RS19300 [WP_038351395.1].
- ATP + 2 D-alanine → ADP + D-alanyl-D-alanine + H+ + phosphate in the system. D-alanine-D-alanine ligase;D-alaninemdashD-alanine ligase;D-alanine--D-alanine ligase;D-alanine:D-alanine ligase (EC 6.3.2.4), encoded by WP_081571117.1.
- phosphoenolpyruvate + UDP-N-acetyl-alpha-D-glucosamine → phosphate + UDP-N-acetyl-alpha-D-glucosamine-enolpyruvate in the system. UDP-N-acetylglucosamine 1-carboxyvinyltransferase;UDP-N-acetylglucosamine enolpyruvyl transferase (EC 2.5.1.7), encoded by B2M23_RS03930 [WP_013378507.1].
- NADPH + H+ + UDP-N-acetyl-alpha-D-glucosamine-enolpyruvate → NADP+ + UDP-N-acetyl-alpha-D-muramate in the system. UDP-N-acetylenolpyruvylglucosamine reductase;UDP-N-acetylenolpyruvoylglucosamine reductase (EC 1.3.1.98), encoded by murB [WP_038350751.1].
- ATP + L-alanine + UDP-N-acetyl-alpha-D-muramate → ADP + UDP-N-acetyl-alpha-D-muramoyl-L-alanine + H+ + phosphate in the system. UDP-N-acetylmuramatemdashL-alanine ligase;UDP-N-acetylmuramate--L-alanine ligase;UDP-N-acetylmuramoyl--L-alanine ligase (EC 6.3.2.8), encoded by murC [WP_052237340.1].

Genes: murI, WP_081571117.1, WP_081571059.1, B2M23_RS19300, murB, B2M23_RS03930, murD, murC

Subsystem: UDP-N-acetylmuramoyl-pentapeptide biosynthesis II (lysine-containing)